Amino sugar and nucleotide sugar metabolism in Prevotella sp. RUG457 & sp. RUG782 & sp. CAG:386 (metagenomic species pangenome msp_0084)
Subsystem of Gut microbiome atlas model msp_0084, a genome-scale metabolic model of Prevotella sp. RUG457 & sp. RUG782 & sp. CAG:386 (metagenomic species pangenome msp_0084). It holds 23 reactions.
The model file names no subsystems; reactions are grouped by the subsystem or pathway that their identifiers have in BiGG, VMH, KEGG or MetaCyc, so a group may be only a fragment of its pathway.

- H2O + Chitobiose => 2 N-Acetyl-D-glucosamine in the cytosol. Hexosaminidase (EC 3.2.1.52), no gene assigned.
- H+ + N-Acetyl-D-glucosamine + Protein N-pros-phosphohistidine => N-Acetyl-D-glucosamine 6-phosphate + Protein histidine in the cytosol. Protein-N(pai)-phosphohistidine:sugar N(pai)-phosphotransferase (EC 2.7.1.69), no gene assigned.
- N-Acetyl-D-glucosamine 6-phosphate <=> N-Acetylmannosamine 6-phosphate in the cytosol. N-Acetyl-D-glucosamine 6-phosphate 2-epimerase (EC 5.1.3.9), no gene assigned.
- N-Acetylmuramate + Protein N-pros-phosphohistidine <=> Protein histidine + MurNAc 6-phosphate in the cytosol. Protein-N(pai)-phosphohistidine:sugar N(pai)-phosphotransferase (EC 2.7.1.69), no gene assigned.
- CTP + Neu5Ac => PPi + CMP-N-acetylneuraminate in the cytosol. CTP:N-acylneuraminate cytidylyltransferase (EC 2.7.7.43), no gene assigned.
- Neu5Ac <=> Pyruvate + N-Acetyl-D-mannosamine in the cytosol. N-Acetylneuraminate pyruvate-lyase (EC 4.1.3.3), no gene assigned.
- ATP + N-Acetyl-D-mannosamine => ADP + N-Acetylmannosamine 6-phosphate in the cytosol. ATP:N-acyl-D-mannosamine 6-phosphotransferase (EC 2.7.1.60), no gene assigned.
- ATP + D-Galacturonate => ADP + D-Galacturonate 1-phosphate in the cytosol. ATP:D-galacturonate 1-phosphotransferase (EC 2.7.1.44), no gene assigned.
- D-Glucosamine1-phosphate <=> D-Glucosamine phosphate in the cytosol. D-Glucosamine 1-phosphate 1,6-phosphomutase (EC 5.4.2.10, 5.4.2.2), no gene assigned.
- H2O + D-Glucosamine phosphate <=> NH3 + D-fructose-6-phosphate in the cytosol. D-Glucosamine-6-phosphate ketol-isomerase(deaminating) (EC 3.5.99.6), no gene assigned.
- CTP + NeuNGc => PPi + CMP-NeuNGc in the cytosol. CTP:N-acylneuraminate cytidylyltransferase (EC 2.7.7.43), no gene assigned.
- Acetyl-CoA + D-Glucosamine1-phosphate => CoA + H+ + N-Acetyl-D-glucosamine1-phosphate in the cytosol. Acetyl-CoA:D-glucosamine-1-phosphate N-acetyltransferase (EC 2.3.1.157, 2.3.1.4), no gene assigned.
- UTP + N-Acetyl-D-glucosamine1-phosphate <=> PPi + UDP-N-acetylglucosamine in the cytosol. UTP:N-acetyl-alpha-D-glucosamine-1-phosphate uridylyltransferase (EC 2.7.7.23), no gene assigned.
- UDP-N-acetylglucosamine <=> UDP-N-acetyl-D-galactosamine in the cytosol. UDP-N-acetyl-D-glucosamine 4-epimerase (EC 5.1.3.7), no gene assigned.
- H2O + 2 NAD + UDP-N-acetyl-D-galactosamine => 2 NADH + 3 H+ + UDP-N-acetyl-D-galactosaminuronic acid in the cytosol. rxn04703 (EC 1.1.1.-), no gene assigned.
- UDP-N-acetylglucosamine <=> UDP-N-acetyl-D-mannosamine in the cytosol. UDP-N-acetyl-D-glucosamine 2-epimerase (EC 5.1.3.14), no gene assigned.
- H2O + UDP-N-acetyl-D-mannosamine => UDP + N-Acetyl-D-mannosamine in the cytosol. rxn01953 (EC 3.1.4.-, 5.1.3.14), no gene assigned.
- H2O + 2 NAD + UDP-N-acetyl-D-mannosamine => 2 NADH + 3 H+ + UDP-N-acetyl-D-mannosaminouronate in the cytosol. UDP-N-acetyl-D-mannosamine:NAD+ 1-oxidoreductase (EC 1.1.1.-), no gene assigned.
- UDP-N-acetylglucosamine + Phosphoenolpyruvate <=> Phosphate + H+ + UDP-N-acetylglucosamine enolpyruvate in the cytosol. Phosphoenolpyruvate:UDP-N-acetyl-D-glucosamine (EC 2.5.1.7), no gene assigned.
- NADH + H+ + UDP-N-acetylglucosamine enolpyruvate => NAD + UDP-MurNAc in the cytosol. UDP-N-acetylmuramate:NADP+ oxidoreductase (EC 1.1.1.158), no gene assigned.
- NADPH + H+ + UDP-N-acetylglucosamine enolpyruvate => NADP + UDP-MurNAc in the cytosol. UDP-N-acetylmuramate:NADP+ oxidoreductase (EC 1.1.1.158), no gene assigned.
- 2-Oxoglutarate + UDP-L-Ara4N => L-Glutamate + UDP-L-Ara4O in the cytosol. rxn07474 (EC 2.6.1.-), no gene assigned.
- Undecaprenylphosphate + UDP-L-Ara4FN <=> UDP + Undecaprenyl phosphate alpha-L-Ara4FN in the cytosol. rxn07476 (EC 2.7.8.-), no gene assigned.